# Fatty acid biosynthesis - Cellulomonas sp. NTE-D12
KEGG pathway celn00061
Organism: Cellulomonas sp. NTE-D12 (Prokaryotes > Bacteria > Actinomycetota > Cellulomonas)
The steps and any description are KEGG's general ones. This genome's genes are matched to them by orthology.
Only part of this genome's gene assignments is listed here.
Class: Metabolism > Lipid metabolism

[Reactions]
* Acetoacetyl-[acp] <=> (3R)-3-Hydroxybutanoyl-[acyl-carrier protein]. (3R)-3-Hydroxybutanoyl-[acyl-carrier protein] + NADP+ <=> Acetoacetyl-[acp] + NADPH + H+ (R04533, EC 1.1.1.100). Catalysed by 3-oxoacyl-[acyl-carrier protein] reductase: fabG_1 (CELD12_04190).
* 3-Oxohexanoyl-[acp] <=> (3R)-3-Hydroxyhexanoyl-[acyl-carrier protein]. (3R)-3-Hydroxyhexanoyl-[acyl-carrier protein] + NADP+ <=> 3-Oxohexanoyl-[acp] + NADPH + H+ (R04953, EC 1.1.1.100). Catalysed by 3-oxoacyl-[acyl-carrier protein] reductase: fabG_1.
* 3-Oxooctanoyl-[acp] <=> (3R)-3-Hydroxyoctanoyl-[acyl-carrier protein]. (3R)-3-Hydroxyoctanoyl-[acyl-carrier protein] + NADP+ <=> 3-Oxooctanoyl-[acp] + NADPH + H+ (R04536, EC 1.1.1.100). Catalysed by 3-oxoacyl-[acyl-carrier protein] reductase: fabG_1.
* 3-Oxodecanoyl-[acp] <=> (3R)-3-Hydroxydecanoyl-[acyl-carrier protein]. (3R)-3-Hydroxydecanoyl-[acyl-carrier protein] + NADP+ <=> 3-Oxodecanoyl-[acp] + NADPH (R04534, EC 1.1.1.100). Catalysed by 3-oxoacyl-[acyl-carrier protein] reductase: fabG_1.
* 3-Oxododecanoyl-[acp] <=> (3R)-3-Hydroxydodecanoyl-[acyl-carrier protein]. (3R)-3-Hydroxydodecanoyl-[acyl-carrier protein] + NADP+ <=> 3-Oxododecanoyl-[acp] + NADPH + H+ (R04964, EC 1.1.1.100). Catalysed by 3-oxoacyl-[acyl-carrier protein] reductase: fabG_1.
* 3-Oxotetradecanoyl-[acp] <=> (3R)-3-Hydroxytetradecanoyl-[acyl-carrier protein]. (3R)-3-Hydroxytetradecanoyl-[acyl-carrier protein] + NADP+ <=> 3-Oxotetradecanoyl-[acp] + NADPH + H+ (R04566, EC 1.1.1.100). Catalysed by 3-oxoacyl-[acyl-carrier protein] reductase: fabG_1.
* 3-Oxohexadecanoyl-[acp] <=> (3R)-3-Hydroxypalmitoyl-[acyl-carrier protein]. (3R)-3-Hydroxypalmitoyl-[acyl-carrier protein] + NADP+ <=> 3-Oxohexadecanoyl-[acp] + NADPH + H+ (R04543, EC 1.1.1.100). Catalysed by 3-oxoacyl-[acyl-carrier protein] reductase: fabG_1.
* 3-Oxoacyl-[acyl-carrier protein] <=> (3R)-3-Hydroxyacyl-[acyl-carrier protein]. (3R)-3-Hydroxyacyl-[acyl-carrier protein] + NADP+ <=> 3-Oxoacyl-[acyl-carrier protein] + NADPH + H+ (R02767, EC 1.1.1.100). Catalysed by 3-oxoacyl-[acyl-carrier protein] reductase: fabG_1.
* 3-Oxostearoyl-[acp] <=> (3R)-3-Hydroxyoctadecanoyl-[acyl-carrier protein]. 3-Oxostearoyl-[acp] + NADPH + H+ <=> (3R)-3-Hydroxyoctadecanoyl-[acyl-carrier protein] + NADP+ (R07763, EC 1.1.1.100). Catalysed by 3-oxoacyl-[acyl-carrier protein] reductase: fabG_1.
